# ABC transporters - Brucella melitensis ATCC 23457
KEGG pathway bmi02010
Organism: Brucella melitensis ATCC 23457 (Prokaryotes > Bacteria > Alphaproteobacteria > Brucella)
Genes are placed on KEGG's reference pathway by orthology. The organism may not use every step.
Class: Environmental Information Processing > Membrane transport

The ATP-binding cassette (ABC) transporters form one of the largest known protein families, and are widespread in bacteria, archaea, and eukaryotes. They couple ATP hydrolysis to active transport of a wide variety of substrates such as ions, sugars, lipids, sterols, peptides, proteins, and drugs. The structure of a prokaryotic ABC transporter usually consists of three components; typically two integral membrane proteins each having six transmembrane segments, two peripheral proteins that bind and hydrolyze ATP, and a periplasmic (or lipoprotein) substrate-binding protein. Many of the genes for the three components form operons as in fact observed in many bacterial and archaeal genomes. On the other hand, in a typical eukaryotic ABC transporter, the membrane spanning protein and the ATP-binding protein are fused, forming a multi-domain protein with the membrane-spanning domain (MSD) and the nucleotide-binding domain (NBD).

[Interactions and regulation (reference wiring, genes placed by orthology)]
- Sulfate/Thiosulfate is linked to the complex of cysA + cysW + cysT + BMEA_A1376 [cysP] (relation type not given).
- Orthophosphate is linked to the complex of pstB + pstA + pstC + BMEA_A2199 [pstS] (relation type not given).
- Lipopolysaccharide is linked to the complex of BMEA_A0557 [wzt] + BMEA_A0558 [wzm] (relation type not given).
- Alkanesulfonate is linked to the complex of BMEA_B1182 [ssuB] + BMEA_B0286 [ssuC]/BMEA_B1183 [ssuC] + BMEA_B0285 [ssuA]/BMEA_B1181 [ssuA] (relation type not given).
- 4-Amino-5-hydroxymethyl-2-methylpyrimidine/N-Formyl-4-amino-5-aminomethyl-2-methylpyrimidine is linked to BMEA_A0220 [thiY] (relation type not given).
- Thiamine is linked to the complex of BMEA_A1812 [thiQ] + thiP + thiB (relation type not given).
- Fe3+ is linked to the complex of BMEA_B0674 [afuC]/BMEA_B0693 [afuC] + BMEA_B0672 [afuB]/BMEA_B0694 [afuB] + BMEA_B0673 [afuA]/BMEA_B0695 [afuA] (relation type not given).
- Molybdate is linked to the complex of modC + modB + modA (relation type not given).
- L-Cystine is linked to the complex of BMEA_B0655 [tcyC] + BMEA_B0654 [tcyB] + BMEA_B0653 [tcyA] (relation type not given).
- L-Amino acid is linked to the complex of BMEA_A0785 [aapP]/BMEA_A2016 [aapP] + BMEA_A0783 [aapQ] + BMEA_A0781 [aapJ]/BMEA_B0934 [aapJ] (relation type not given).
- Lipoprotein is linked to the complex of BMEA_A0864 [lolD] + BMEA_A0863 [lolC_E_F] (relation type not given).
- Mannopine is linked to the complex of BMEA_B1072 [attB] + BMEA_B1070 [attA1] + BMEA_B1073 [attC] + BMEA_B1071 [attA2] (relation type not given).
- Putrescine is linked to the complex of BMEA_A1662 [potI] + BMEA_A1664 [potG] + BMEA_A1665 [potF] + BMEA_A1663 [potH] (relation type not given).
- Lipopolysaccharide is linked to the complex of BMEA_A0163 [lptB] + BMEA_A0722 [lptG] + BMEA_A0723 [lptF] (relation type not given).
- Heme is linked to the complex of ccmA + ccmB + ccmC (relation type not given).
- Maltose/Maltodextrin is linked to BMEA_B0307 [malK] group (BMEA_B0307 [malK], BMEA_B0495 [malK], BMEA_A0246 [msmX], BMEA_B0660 [msmX], BMEA_B0723 [msmX], BMEA_B1178 [msmX]) (relation type not given).
- Betaine/Choline/L-Proline is linked to the complex of choV/proV + choW/BMEA_B0717 [proW] + choX/BMEA_B0716 [proX] (relation type not given).
- Betaine/Choline/L-Proline is linked to the complex of BMEA_A0231 [opuA] + BMEA_A0230 [opuBD]/BMEA_A0232 [opuBD] + BMEA_A0233 [opuC] (relation type not given).
- Galactose oligosaccharide/Cyclomaltodextrin/Maltodextrin is linked to BMEA_B0307 [malK] group (relation type not given).
- L-Valine/L-Leucine/L-Isoleucine is linked to the complex of BMEA_A1838 [livF] group (BMEA_A1838 [livF], BMEA_B0030 [livF], BMEA_B0625 [livF], BMEA_B0941 [livF], BMEA_B1171 [livF], BMEA_B1192 [livF]) + BMEA_A1839 [livG] group (BMEA_A1839 [livG], BMEA_B0029 [livG], BMEA_B0624 [livG], BMEA_B0940 [livG]) + BMEA_A1840 [livM] group (BMEA_A1840 [livM], BMEA_B0028 [livM], BMEA_B0943 [livM], BMEA_B1190 [livM]) + BMEA_A1841 [livH] group (BMEA_A1841 [livH], BMEA_B0027 [livH], BMEA_B0622 [livH], BMEA_B0942 [livH], BMEA_B1169 [livH], BMEA_B1189 [livH]) + BMEA_A0014 [livK] group (BMEA_A0014 [livK], BMEA_A1340 [livK], BMEA_A1832 [livK], BMEA_A1836 [livK], BMEA_B0026 [livK], BMEA_B0373 [livK], BMEA_B0379 [livK], BMEA_B0621 [livK], BMEA_B0939 [livK], BMEA_B1168 [livK], BMEA_B1188 [livK]) (relation type not given).
- Melibiose/Raffinose/Isomaltotriose is linked to the complex of BMEA_A0246 [msmX] group (BMEA_A0246 [msmX], BMEA_B0660 [msmX], BMEA_B0723 [msmX], BMEA_B1178 [msmX]) + BMEA_B0493 [msmG] + BMEA_B0492 [msmF] (relation type not given).
- Mannitol/D-Sorbitol is linked to BMEA_B0307 [malK] group (relation type not given).
- D-Methionine is linked to the complex of BMEA_B0947 [metN] + BMEA_B0948 [metI] + BMEA_A2235 [metQ]/BMEA_B0946 [metQ] (relation type not given).
- Sucrose/Maltose/alpha,alpha-Trehalose is linked to BMEA_A0246 [msmX] group (relation type not given).
- Oligopeptide is linked to the complex of BMEA_B0508 [oppF] + BMEA_B0509 [oppC] + BMEA_B0510 [oppB] + BMEA_B0511 [oppA]/BMEA_B0512 [oppA] (relation type not given).
- Dipeptide/Heme/5-Aminolevulinate is linked to the complex of BMEA_A1635 [dppF] + BMEA_A1636 [dppD] + BMEA_A1637 [dppC] + BMEA_A1638 [dppB] (relation type not given).
- alpha,alpha-Trehalose/Maltose is linked to the complex of BMEA_B0307 [malK]/BMEA_B0495 [malK] + BMEA_B0306 [thuG] + BMEA_B0305 [thuF] + BMEA_B0304 [thuE] (relation type not given).
- Nickel(2+) is linked to the complex of nikE + nikD + nikC + nikB + nikA (relation type not given).
- Cellobiose is linked to BMEA_A0246 [msmX] group (relation type not given).
- alpha-1,5-L-Arabinobiose/alpha-1,5-L-Arabinotriose/alpha-1,5-L-Arabinotetraose is linked to BMEA_A0246 [msmX] group (relation type not given).
- Chitobiose is linked to BMEA_A0246 [msmX] group (relation type not given).
- Phospholipid is linked to the complex of BMEA_A1061 [mlaF] + BMEA_A1060 [mlaE] + BMEA_A1062 [mlaD] (relation type not given).
- D-Glucose/D-Mannose is linked to the complex of BMEA_A0246 [msmX] group + BMEA_B0661 [gtsC] + BMEA_B0662 [gtsB] + BMEA_B0663 [gtsA] (relation type not given).
- Adenosine/Inosine/Uridine is linked to the complex of BMEA_B0540 [bmpA] + BMEA_B0009 [nupC]/BMEA_B0541 [nupC] + BMEA_B0011 [nupA]/BMEA_B0543 [nupA] + BMEA_B0010 [nupB] (relation type not given).
- Zinc cation is linked to the complex of BMEA_B1117 [znuC] + BMEA_B1118 [znuB] + BMEA_B1116 [znuA] (relation type not given).
- D-Xylose is linked to the complex of xylG/BMEA_B0267 [xylG] + BMEA_B0268 [xylH]/BMEA_B1146 [xylH] + xylF/BMEA_B0266 [xylF] (relation type not given).
- AI-2/D-Ribose/D-Xylose is linked to the complex of BMEA_A0580 [rbsC]/BMEA_B0978 [rbsC]/BMEA_B0979 [rbsC] + BMEA_A0582 [rbsB]/BMEA_B0981 [rbsB] (relation type not given).
- Cobalt ion is linked to the complex of cbiQ + BMEA_A1412 [cbiM] + BMEA_A1415 [cbiO] (relation type not given).
- Nickel is linked to the complex of cbiQ + BMEA_A1412 [cbiM] + BMEA_A1415 [cbiO] + BMEA_A1411 [cbiK] (relation type not given).
- Biotin is linked to BMEA_A0542 [bioY]/BMEA_A1771 [bioY] (relation type not given).
- Erythritol is linked to the complex of BMEA_B0838 [eryE] + BMEA_B0837 [eryF] + BMEA_B0836 [eryG] (relation type not given).
- Xylitol is linked to the complex of BMEA_A1684 [xltA] + BMEA_A1683 [xltB] + BMEA_A1682 [xltC] (relation type not given).
- Biotin is linked to BMEA_A0542 [bioY]/BMEA_A1771 [bioY] (relation type not given).
- sn-Glycerol 3-phosphate is linked to the complex of BMEA_B0631 [ugpC] + BMEA_B0630 [ugpE] + BMEA_B0629 [ugpA] + BMEA_B0628 [ugpB] (relation type not given).

[Genes]
- BMEA_A1376: sulfate ABC transporter, sulfate-binding protein [K02048]
- BMEA_A0114: sulfate ABC transporter, sulfate-binding protein [K23163]
- cysT (BMEA_A0115): sulfate ABC transporter, permease protein CysT [K02046]
- cysT (BMEA_A1375): sulfate ABC transporter, permease protein CysT [K02046]
- cysW (BMEA_A0116): sulfate ABC transporter, permease protein CysW [K02047]
- cysW (BMEA_A1374): sulfate ABC transporter, permease protein CysW [K02047]
- cysA (BMEA_A0117): sulfate ABC transporter, ATP-binding protein [K02045; EC 7.3.2.3]
- BMEA_B0285: NMT1/THI5 like domain protein [K15553]
- BMEA_B1181: ABC transporter, substrate-binding protein, aliphatic sulfonates family protein [K15553]
- BMEA_B0286: binding-protein-dependent transport systems inner membrane component [K15554]
- BMEA_B1183: binding-protein-dependent transport systems inner membrane component [K15554]
- BMEA_B1182: ABC transporter related protein [K15555; EC 7.6.2.14]
- BMEA_A0220: NMT1/THI5 like domain protein [K15598]
- modA (BMEA_B0092): molybdate ABC transporter, periplasmic molybdate-binding protein [K02020]
- modB (BMEA_B0093): molybdate ABC transporter, permease protein [K02018]
- modC (BMEA_B0094): molybdate ABC transporter, ATP-binding protein [K02017; EC 7.3.2.5]
- BMEA_B0673: extracellular solute-binding protein family 1 [K02012]
- BMEA_B0695: ABC transporter iron-binding protein [K02012]
- BMEA_B0672: binding-protein-dependent transport systems inner membrane component [K02011]
- BMEA_B0694: Ferric transport system permease protein fbpB [K02011]
- BMEA_B0674: ABC transporter related protein [K02010; EC 7.2.2.7]
- BMEA_B0693: ABC transporter related protein [K02010; EC 7.2.2.7]
- thiB (BMEA_A1810): thiamin/thiamin pyrophosphate ABC transporter, thiamin/thiamin pyrophospate-binding protein [K02064]
- thiP (BMEA_A1811): thiamine/thiamine pyrophosphate ABC transporter, permease protein [K02063]
- BMEA_A1812: thiamine ABC transporter, ATP-binding protein [K02062; EC 7.6.2.15]
- BMEA_A1665: Hypothetical protein, conserved [K11073]
- BMEA_A1662: Spermidine/putrescine transport system permease protein potC [K11074]
- BMEA_A1663: binding-protein-dependent transport systems inner membrane component [K11075]
- BMEA_A1664: polyamine ABC transporter, ATP-binding protein [K11076; EC 7.6.2.16]
- BMEA_B1073: ABC transporter substrate-binding protein [K11077]
- BMEA_B1072: ABC transporter permease protein [K11078]
- BMEA_B1071: ABC transporter permease protein [K11079]
- BMEA_B1070: ABC transporter ATP-binding protein [K11080]
- choX (BMEA_A1632): choline ABC transporter, periplasmic binding protein [K02002]
- BMEA_B0716: Substrate-binding region of ABC-type glycine betaine transport system [K02002]
- choW (BMEA_A1633): choline ABC transporter, permease protein [K02001]
- BMEA_B0717: binding-protein-dependent transport systems inner membrane component [K02001]
- choV (BMEA_A1634): choline ABC transporter, ATP-binding protein [K02000; EC 7.6.2.9]
- proV (BMEA_B0718): glycine betaine/L-proline transport ATP binding subunit [K02000; EC 7.6.2.9]
- BMEA_A0233: Substrate-binding region of ABC-type glycine betaine transport system [K05845]
- BMEA_A0230: binding-protein-dependent transport systems inner membrane component [K05846]
- BMEA_A0232: binding-protein-dependent transport systems inner membrane component [K05846]
- BMEA_A0231: ABC transporter related protein [K05847; EC 7.6.2.9]
- BMEA_B0307: ATP-binding transport protein smoK [K10111; EC 7.5.2.-]
- BMEA_B0495: ATP-binding transport protein smoK [K10111; EC 7.5.2.-]
- BMEA_A0246: Lactose transport ATP-binding protein lacK [K10112; EC 7.5.2.-]
- BMEA_B0660: ABC transporter related protein [K10112; EC 7.5.2.-]
- BMEA_B0723: ATP-binding transport protein smoK [K10112; EC 7.5.2.-]
- BMEA_B1178: sn-glycerol-3-phosphate import ATP-binding protein ugpC [K10112; EC 7.5.2.-]
- BMEA_B0492: binding-protein-dependent transport systems inner membrane component [K10118]
- BMEA_B0493: binding-protein-dependent transport systems inner membrane component [K10119]
- BMEA_B0304: extracellular solute-binding protein family 1 [K10236]
- BMEA_B0305: binding-protein-dependent transport systems inner membrane component [K10237]
- BMEA_B0306: binding-protein-dependent transport systems inner membrane component [K10238]
- BMEA_B0919: Monosaccharide-transporting ATPase [K10547]
- BMEA_B0920: L-arabinose transport ATP-binding protein araG [K10548; EC 7.5.2.-]
- BMEA_A1062: Mammalian cell entry related domain protein [K02067]
- BMEA_A1060: protein of unknown function DUF140 [K02066]
- BMEA_A1061: ABC transporter related protein [K02065]
- BMEA_B0540: basic membrane lipoprotein [K07335]
- BMEA_B0010: Hypothetical protein, conserved [K23535]
- BMEA_B0009: inner-membrane translocator [K23536]
- BMEA_B0541: inner-membrane translocator [K23536]
- BMEA_B0011: Galactose/methyl galactoside import ATP-binding protein mglA [K23537]
- BMEA_B0543: ABC transporter related protein [K23537]
- BMEA_B0663: Probable sugar-binding periplasmic protein precursor [K17315]
- BMEA_B0662: Probable starch degradation products transport system permease protein amyD [K17316]
- BMEA_B0661: Hypothetical protein, conserved [K17317]
- BMEA_A0582: Hypothetical protein, conserved [K10439]
- BMEA_B0981: rhizopine-binding protein precursor [K10439]
- BMEA_A0580: Monosaccharide-transporting ATPase [K10440]
- BMEA_B0978: Monosaccharide-transporting ATPase [K10440]
- BMEA_B0979: inner-membrane translocator [K10440]
- BMEA_B0266: Multiple sugar-binding periplasmic receptor chvE precursor [K10543]
- xylF (BMEA_B1144): D-xylose ABC transporter, substrate-binding protein [K10543]
- BMEA_B0268: inner-membrane translocator [K10544]
- BMEA_B1146: Monosaccharide-transporting ATPase [K10544]
- BMEA_B0267: Ribose import ATP-binding protein rbsA 2 [K10545; EC 7.5.2.10]
- xylG (BMEA_B1145): D-xylose ABC transporter, ATP-binding protein [K10545; EC 7.5.2.10]
- BMEA_B0836: rhizopine-binding protein precursor [K17202]
- BMEA_B0837: Hypothetical protein, conserved [K17203]
- BMEA_B0838: Xylose import ATP-binding protein xylG [K17204]
- BMEA_A1682: rhizopine-binding protein precursor [K17205]
- BMEA_A1683: Hypothetical protein, conserved [K17206]
- BMEA_A1684: ribose/galactose/methyl galactoside import ATP-binding protein 2 [K17207]
- BMEA_B0628: sn-glycerol-3-phosphate-binding periplasmic protein ugpB precursor [K05813]
- BMEA_B0629: sn-glycerol-3-phosphate transport system permease protein ugpA [K05814]
- BMEA_B0630: sn-glycerol-3-phosphate transport system permease protein ugpE [K05815]
- BMEA_B0631: sn-glycerol-3-phosphate import ATP-binding protein ugpC [K05816; EC 7.6.2.10]
- BMEA_A2199: Hypothetical protein, conserved [K02040]
- pstC (BMEA_A2200): phosphate ABC transporter, permease protein PstC [K02037]
- pstA (BMEA_A2201): phosphate ABC transporter, permease protein PstA [K02038]
- pstB (BMEA_A2202): phosphate ABC transporter, ATP-binding protein [K02036; EC 7.3.2.1]
- BMEA_A0781: lysine-arginine-ornithine-binding periplasmic protein [K09969]
- BMEA_B0934: amino-acid ABC transporter-binding protein yhdW precursor [K09969]
- BMEA_A0783: amino acid ABC transporter, permease protein, 3-TM region, His/Glu/Gln/Arg/opine family protein [K09970]
- BMEA_A0785: Glutamate/glutamine/aspartate/asparagine transport ATP-binding protein bztD [K09972; EC 7.4.2.1]
- BMEA_A2016: Glutamate/glutamine/aspartate/asparagine transport ATP-binding protein bztD [K09972; EC 7.4.2.1]
- BMEA_B0653: extracellular solute-binding protein family 3 [K02424]
- BMEA_B0654: amino acid ABC transporter, permease protein, 3-TM region, His/Glu/Gln/Arg/opine family protein [K10009]
- BMEA_B0655: ABC transporter related protein [K10010; EC 7.4.2.1]
- BMEA_A0014: Extracellular ligand-binding receptor [K01999]
- BMEA_A1340: Extracellular ligand-binding receptor [K01999]
- BMEA_A1832: Leu/Ile/Val-binding protein [K01999]
- BMEA_A1836: Leu/Ile/Val-binding protein precursor [K01999]
- BMEA_B0026: Leu/Ile/Val-binding protein family protein [K01999]
- BMEA_B0373: Leu/Ile/Val-binding protein family protein [K01999]
- BMEA_B0379: Leu/Ile/Val-binding protein family:Extracellular ligand-binding receptor [K01999]
- BMEA_B0621: amino acid ABC transporter, periplasmic amino-acid binding protein [K01999]
- BMEA_B0939: Hypothetical protein, conserved [K01999]
- BMEA_B1168: Hypothetical protein, conserved [K01999]
- BMEA_B1188: Extracellular ligand-binding receptor [K01999]
- BMEA_A1841: Hypothetical protein, conserved [K01997]
- BMEA_B0027: inner-membrane translocator [K01997]
- BMEA_B0622: Hypothetical protein, conserved [K01997]
- BMEA_B0942: Hypothetical protein, conserved [K01997]
- BMEA_B1169: Hypothetical protein, conserved [K01997]
- BMEA_B1189: high-affinity branched-chain amino acid transporter membrane protein [K01997]
- BMEA_A1840: inner-membrane translocator [K01998]
- BMEA_B0028: inner-membrane translocator [K01998]
- BMEA_B0943: inner-membrane translocator [K01998]
- BMEA_B1190: high-affinity branched-chain amino acid transporter membrane protein [K01998]
- BMEA_A1839: ABC transporter related protein [K01995]
- BMEA_B0029: ABC transporter related protein [K01995]
- BMEA_B0624: ABC transporter related protein [K01995]
- BMEA_B0940: ABC transporter related protein [K01995]
- BMEA_A1838: Hypothetical protein, conserved [K01996]
- BMEA_B0030: ABC transporter related protein [K01996]
- BMEA_B0625: ABC transporter related protein [K01996]
- BMEA_B0941: ABC transporter related protein [K01996]
- BMEA_B1171: branched-chain amino acid transport ATP-binding protein livF [K01996]
- BMEA_B1192: high-affinity branched-chain amino acid transporter ATP-binding protein [K01996]
- BMEA_A2235: lipoprotein, YaeC family protein [K02073]
- BMEA_B0946: lipoprotein, YaeC family protein [K02073]
- BMEA_B0948: D-methionine transport system permease protein metI [K02072]
- BMEA_B0947: Methionine import ATP-binding protein metN [K02071]
- BMEA_B0511: Oligopeptide-binding protein oppA precursor [K15580]
- BMEA_B0512: Oligopeptide-binding protein oppA precursor [K15580]
- BMEA_B0510: Hypothetical protein, conserved [K15581]
- BMEA_B0509: binding-protein-dependent transport systems inner membrane component [K15582]
- BMEA_B0508: ABC transporter related protein [K10823]
- BMEA_A1638: Dipeptide transport system permease protein dppB [K12369]
- BMEA_A1637: Dipeptide transport system permease protein dppC [K12370]
- BMEA_A1636: ABC transporter related protein [K12371]
- BMEA_A1635: Hypothetical protein, conserved [K12372]
- nikA (BMEA_B0783): nickel ABC transporter, periplasmic nickel-binding protein [K15584]
- nikB (BMEA_B0782): nickel ABC transporter, permease subunit NikB [K15585]
- nikC (BMEA_B0781): nickel ABC transporter, permease subunit NikC [K15586]
- nikD (BMEA_B0780): nickel import ATP-binding protein NikD [K15587; EC 7.2.2.11]
- nikE (BMEA_B0779): nickel import ATP-binding protein NikE [K10824; EC 7.2.2.11]
- BMEA_A0009: extracellular solute-binding protein family 5 [K13893]
- BMEA_A0010: extracellular solute-binding protein family 5 [K13893]
- BMEA_A0008: Hypothetical protein, conserved [K13894]
- BMEA_A0007: binding-protein-dependent transport systems inner membrane component [K13895]
- BMEA_A0006: ABC transporter related protein [K13896]
- BMEA_B1116: zinc uptake ABC transporter, substrate-binding protein [K09815]
- BMEA_B1118: zinc ABC transporter, permease protein [K09816]
- BMEA_B1117: Zinc import ATP-binding protein znuC [K09817; EC 7.2.2.20]
- BMEA_A1412: cobalt transport protein CbiM [K02007]
- cbiQ (BMEA_A1414): cobalt ABC transporter, permease protein CbiQ [K02008]
- BMEA_A1415: cobalt ABC transporter, ATP-binding protein [K02006]
- BMEA_A1411: ABC cobalt transporter, periplasmic binding protein CbiN [K10094]
- BMEA_A1413: CbiL protein [K16915]
- BMEA_A0542: Protein bioY [K03523]
- BMEA_A1771: BioY protein [K03523]
- BMEA_A0558: O-antigen export system permease protein rfbD [K09690]
- BMEA_A0557: O-antigen export system ATP-binding protein rfbB [K09691; EC 7.5.2.14]
- BMEA_A0863: lipoprotein releasing system, transmembrane protein, LolC/E family protein [K09808]
- BMEA_A0864: Lipoprotein-releasing system ATP-binding protein lolD [K09810; EC 7.6.2.-]
- ccmD (BMEA_A0102): heme exporter protein CcmD [K02196]
- ccmC (BMEA_A0101): heme exporter protein CcmC [K02195]
- ccmB (BMEA_A0100): heme exporter protein CcmB [K02194]
- ccmA (BMEA_A0099): heme ABC exporter, ATP-binding protein CcmA [K02193; EC 7.6.2.5]
- BMEA_A0723: permease YjgP/YjgQ family protein [K07091]
- BMEA_A0722: permease YjgP/YjgQ family protein [K11720]
- BMEA_A0163: ABC transporter ATP-binding protein [K06861; EC 7.5.2.5]
- BMEA_B0279: Membrane protein nosY [K19341]
- BMEA_B0278: Copper transport ATP-binding protein nosF [K19340]
- BMEA_A2055: protein of unknown function DUF214 [K09811]
- ftsE (BMEA_A2056): cell division ATP-binding protein FtsE [K09812]
- BMEA_B1035: ABC transporter related protein [K11085; EC 7.5.2.6]
- BMEA_A0475: ABC transporter related protein [K24821]
- BMEA_A1600: ABC transporter related protein [K18893]
- BMEA_A1601: ABC transporter related protein [K18893]
- BMEA_B0483: ABC transporter, CydDC cysteine exporter, CydDC-E family, permease/ATP-binding protein CydC [K16012]
- cydD (BMEA_B0482): ABC transporter, CydDC cysteine exporter, CydDC-E family, permease/ATP-binding protein CydC [K16013]
- BMEA_A1543: ABC transporter domain protein [K02471]
